Model Exported from COBRA Toolbox (hongzhonglu/yeast_GEM_multi_omics_analysis): Transport [c, m]
Organism: Saccharomyces cerevisiae S288C
109 reactions and 23 genes.

reaction | equation | compartment | EC | gene rule | PMID
r_1100: 3-hexaprenyl-4,5-dihydroxybenzoate transport | 3-hexaprenyl-4,5-dihydroxybenzoic acid (s_0212) ⇌ 3-hexaprenyl-4,5-dihydroxybenzoic acid (s_0213) | cytoplasm | - | - | -
r_1110: ADP/ATP transporter | ADP (s_0394) + ATP (s_0437) ⇌ ADP (s_0397) + ATP (s_0434) | cytoplasm | - | PET9 or AAC3 or AAC1 | -
r_1127: citrate transport | citrate (s_0522) + phosphoenolpyruvate (s_1361) ⇌ citrate (s_0524) + phosphoenolpyruvate (s_1360) | cytoplasm | - | CTP1 | -
r_1129: coenzyme A transport | CoA (s_0529) → CoA (s_0532) | cytoplasm | - | LEU5 | -
r_1130: CTP transport | CMP (s_0528) + CTP (s_0539) + H+ (s_0794) → CMP (s_0526) + CTP (s_0541) + H+ (s_0799) | cytoplasm | - | RIM2 | -
r_1131: CTP/CMP antiport | CMP (s_0528) + CTP (s_0539) + 2 H+ (s_0794) → CMP (s_0526) + CTP (s_0541) + 2 H+ (s_0799) | cytoplasm | - | RIM2 | -
r_1137: D-lactate transport | (R)-lactate (s_0025) + H+ (s_0794) → (R)-lactate (s_0027) + H+ (s_0799) | cytoplasm | - | - | -
r_1138: D-lactate/pyruvate antiport | (R)-lactate (s_0025) + pyruvate (s_1401) ⇌ (R)-lactate (s_0027) + pyruvate (s_1399) | cytoplasm | - | - | -
r_1179: iron (II) transport | iron(2+) (s_0924) → iron(2+) (s_0926) | cytoplasm | - | MRS3 or MRS4 | -
r_1182: isopentenyl diphosphate transport | isopentenyl diphosphate (s_0943) ⇌ isopentenyl diphosphate (s_0945) | cytoplasm | - | - | -
r_1194: L-glutamate transport | L-glutamate (s_0991) → L-glutamate (s_0993) | cytoplasm | - | AGC1 | -
r_1226: malate transport | (S)-malate (s_0066) + phosphate (s_1326) → (S)-malate (s_0068) + phosphate (s_1322) | cytoplasm | - | DIC1 | -
r_1229: NAD transport | NAD (s_1198) → NAD (s_1200) | cytoplasm | - | YEA6 or YIA6 | -
r_1237: ornithine transport | H+ (s_0794) + ornithine (s_1268) → H+ (s_0799) + ornithine (s_1266) | cytoplasm | - | ORT1 | -
r_1239: oxaloacetate transport | H+ (s_0794) + oxaloacetate (s_1271) → H+ (s_0799) + oxaloacetate (s_1273) | cytoplasm | - | OAC1 | -
r_1242: pentaprenyl diphosphate transport | pentaprenyl diphosphate (s_1311) ⇌ pentaprenyl diphosphate (s_1313) | cytoplasm | - | - | -
r_1245: phosphate transport | H+ (s_0794) + phosphate (s_1322) → H+ (s_0799) + phosphate (s_1326) | cytoplasm | - | PIC2 or MIR1 | -
r_1264: succinate transport | phosphate (s_1326) + succinate (s_1458) → phosphate (s_1322) + succinate (s_1460) | cytoplasm | - | DIC1 | -
r_1265: succinate-fumarate transport | fumarate (s_0727) + succinate (s_1458) → fumarate (s_0725) + succinate (s_1460) | cytoplasm | - | SFC1 | -
r_1275: UTP transport | FMN (s_0716) + H+ (s_0794) + UMP (s_1547) + UTP (s_1559) → FMN (s_0714) + H+ (s_0799) + UMP (s_1545) + UTP (s_1560) | cytoplasm | - | RIM2 | -
r_1276: UTP/UMP antiport | 2 H+ (s_0794) + UMP (s_1547) + UTP (s_1559) → 2 H+ (s_0799) + UMP (s_1545) + UTP (s_1560) | cytoplasm | - | RIM2 | -
r_1567: 2-dehydro-3-deoxy-D-arabino-heptonate7-phohsphate transport | 7-phospho-2-dehydro-3-deoxy-D-arabino-heptonic acid (s_0349) ⇌ 7-phospho-2-dehydro-3-deoxy-D-arabino-heptonic acid (s_0350) | cytoplasm | - | - | -
r_1568: 2-dehydropantoate transport | 2-dehydropantoate (s_0149) ⇌ 2-dehydropantoate (s_0150) | cytoplasm | - | - | -
r_1574: 2-isopropylmalate transport | 2-isopropylmalate (s_0162) ⇌ 2-isopropylmalate (s_0164) | cytoplasm | - | OAC1 | -
r_1576: 2-methyl-1-butanol transport | 2-methylbutanol (s_0169) ⇌ 2-methylbutanol (s_0171) | cytoplasm | - | - | -
r_1579: 2-methylbutanal transport | 2-methylbutanal (s_0166) ⇌ 2-methylbutanal (s_0168) | cytoplasm | - | - | -
r_1583: 2-methylpropanal transport | isobutyraldehyde (s_0937) ⇌ isobutyraldehyde (s_0939) | cytoplasm | - | - | -
r_1585: 2-oxobutanoate transporter | 2-oxobutanoate (s_0178) ⇌ 2-oxobutanoate (s_0179) | cytoplasm | - | AQR1 or JEN1 | -
r_1591: 2-phenylethanol transport | 2-phenylethanol (s_0187) ⇌ 2-phenylethanol (s_0185) | cytoplasm | - | - | -
r_1595: 3-carboxy-4-methyl-2-oxopentanoate transport | (2S)-2-isopropyl-3-oxosuccinate (s_0010) ⇌ (2S)-2-isopropyl-3-oxosuccinate (s_0011) | cytoplasm | - | - | -
r_1596: 3-methyl-2-oxopentanoate transport | (S)-3-methyl-2-oxopentanoate (s_0056) ⇌ (S)-3-methyl-2-oxopentanoate (s_0060) | cytoplasm | - | - | -
r_1600: 3-methylbutanal transport | 3-methylbutanal (s_0234) ⇌ 3-methylbutanal (s_0236) | cytoplasm | - | - | -
r_1601: 3-octaprenyl-4-hydroxybenzoate transport | 3-hexaprenyl-4-hydroxybenzoic acid (s_0215) ⇌ 3-hexaprenyl-4-hydroxybenzoic acid (s_0216) | cytoplasm | - | - | -
r_1606: 4-aminobenzoate transport | 4-aminobenzoate (s_0271) ⇌ 4-aminobenzoate (s_0273) | cytoplasm | - | - | -
r_1607: 4-aminobutanal transport | 4-aminobutanal (s_0274) ⇌ 4-aminobutanal (s_0275) | cytoplasm | - | - | -
r_1608: 4-aminobutyrate transport | gamma-aminobutyrate (s_0734) ⇌ gamma-aminobutyrate (s_0738) | cytoplasm | - | - | -
r_1609: 4-hydroxy-2-oxoglutarate transport | 4-hydroxy-2-oxoglutarate (s_0282) ⇌ 4-hydroxy-2-oxoglutarate (s_0283) | cytoplasm | - | - | -
r_1611: 4-hydroxybenzoate transport | 4-hydroxybenzoate (s_0286) ⇌ 4-hydroxybenzoate (s_0287) | cytoplasm | - | - | -
r_1622: 5-aminolevulinate transport | 5-aminolevulinate (s_0315) ⇌ 5-aminolevulinate (s_0317) | cytoplasm | - | - | -
r_1632: acetaldehyde transport | acetaldehyde (s_0361) ⇌ acetaldehyde (s_0359) | cytoplasm | - | - | -
r_1640: adenine transport | adenine (s_0383) ⇌ adenine (s_0385) | cytoplasm | - | - | -
r_1658: asparagine transport | L-asparagine (s_0969) → L-asparagine (s_0971) | cytoplasm | - | GNP1 | -
r_1696: CO2 transport | CO2 (s_0456) ⇌ CO2 (s_0460) | cytoplasm | - | - | -
r_1708: D-erythrose 4-phosphate transport | D-erythrose 4-phosphate (s_0551) ⇌ D-erythrose 4-phosphate (s_0552) | cytoplasm | - | - | -
r_1738: dhnpt transport | 7,8-dihydroneopterin (s_0343) ⇌ 7,8-dihydroneopterin (s_0344) | cytoplasm | - | - | -
r_1743: dihydrofolate transport | dihydrofolic acid (s_0625) ⇌ dihydrofolic acid (s_0626) | cytoplasm | - | - | -
r_1745: dihydropteroate transport | 7,8-dihydropteroate (s_0347) ⇌ 7,8-dihydropteroate (s_0348) | cytoplasm | - | - | -
r_1746: dihydroxyacetone phosphate transport | dihydroxyacetone phosphate (s_0632) ⇌ dihydroxyacetone phosphate (s_0629) | cytoplasm | - | - | -
r_1763: ethanol transport, mitochondrial | ethanol (s_0680) ⇌ ethanol (s_0682) | cytoplasm | - | - | -
r_1766: farnesyl diphosphate transport | farnesyl diphosphate (s_0190) ⇌ farnesyl diphosphate (s_0191) | cytoplasm | - | - | -
r_1794: formate transport | formate (s_0724) → formate (s_0722) | cytoplasm | - | - | -
r_1809: glycerol-3-phosphate shuttle | glycerol 3-phosphate (s_0767) ⇌ glycerol 3-phosphate (s_0770) | cytoplasm | - | - | -
r_1811: glycine transport | L-glycine (s_1003) ⇌ L-glycine (s_1005) | cytoplasm | - | YMC1 | -
r_1812: glycoaldehyde transport | glycolaldehyde (s_0775) ⇌ glycolaldehyde (s_0777) | cytoplasm | - | - | -
r_1819: guanine transport | guanine (s_0787) ⇌ guanine (s_0789) | cytoplasm | - | - | -
r_1822: guanosine transport | guanosine (s_0790) → guanosine (s_0792) | cytoplasm | - | - | -
r_1840: hydroxymethylglutaryl-CoA transport | 3-hydroxy-3-methylglutaryl-CoA (s_0218) ⇌ 3-hydroxy-3-methylglutaryl-CoA (s_0221) | cytoplasm | - | - | -
r_1844: indole-3-acetaldehyde transport | indol-3-ylacetaldehyde (s_0850) ⇌ indol-3-ylacetaldehyde (s_0852) | cytoplasm | - | - | -
r_1846: indole-3-acetate transport | indole-3-acetate (s_0853) ⇌ indole-3-acetate (s_0854) | cytoplasm | - | - | -
r_1864: isoamyl alcohol transport | isoamylol (s_0929) ⇌ isoamylol (s_0931) | cytoplasm | - | - | -
r_1869: isobutyl alcohol transport | isobutanol (s_0932) ⇌ isobutanol (s_0934) | cytoplasm | - | - | -
r_1874: L-alanine transport | L-alanine (s_0957) → L-alanine (s_0955) | cytoplasm | - | - | -
r_1884: L-erythro-4-hydroxyglutamate transport | erythro-4-hydroxy-L-glutamic acid (s_0677) ⇌ erythro-4-hydroxy-L-glutamic acid (s_0678) | cytoplasm | - | - | -
r_1898: L-isoleucine transport | L-isoleucine (s_1018) → L-isoleucine (s_1016) | cytoplasm | - | - | -
r_1905: L-proline transport | L-proline (s_1035) ⇌ L-proline (s_1037) | cytoplasm | - | - | -
r_1935: methionine transport | L-methionine (s_1031) → L-methionine (s_1029) | cytoplasm | - | GNP1 | -
r_1965: NH3 transport | ammonium (s_0419) ⇌ ammonium (s_0421) | cytoplasm | - | - | -
r_1978: O2 transport | oxygen (s_1275) ⇌ oxygen (s_1278) | cytoplasm | - | - | -
r_1996: panthetheine 4'-phosphate transport | pantetheine 4'-phosphate (s_1307) ⇌ pantetheine 4'-phosphate (s_1308) | cytoplasm | - | - | -
r_2003: phenylacetaldehyde transport | phenylacetaldehyde (s_1318) ⇌ phenylacetaldehyde (s_1320) | cytoplasm | - | - | -
r_2004: phenylalanine transport | L-phenylalanine (s_1032) → L-phenylalanine (s_1034) | cytoplasm | - | - | -
r_2022: protoporphyrinogen IX transport | protoporphyrinogen (s_1384) ⇌ protoporphyrinogen (s_1385) | cytoplasm | - | - | -
r_2023: PRPP transport | PRPP (s_1386) ⇌ PRPP (s_1387) | cytoplasm | - | - | -
r_2032: pyrophosphate transport | diphosphate (s_0633) ⇌ diphosphate (s_0636) | cytoplasm | - | - | -
r_2036: quinolinate transport | quinolinate (s_1403) ⇌ quinolinate (s_1404) | cytoplasm | - | - | -
r_2039: riboflavin transport | riboflavin (s_1405) → riboflavin (s_1407) | cytoplasm | - | - | -
r_2042: S-adenosyl-L-homocysteine transport | S-adenosyl-L-homocysteine (s_1413) ⇌ S-adenosyl-L-homocysteine (s_1415) | cytoplasm | - | - | -
r_2045: serine transport | L-serine (s_1039) ⇌ L-serine (s_1042) | cytoplasm | - | GNP1 | -
r_2072: threonine transport | L-threonine (s_1045) → L-threonine (s_1047) | cytoplasm | - | GNP1 | -
r_2082: tryptophan transport | L-tryptophan (s_1048) → L-tryptophan (s_1050) | cytoplasm | - | - | -
r_2085: tryptophol transport | tryptophol (s_1529) ⇌ tryptophol (s_1531) | cytoplasm | - | - | -
r_2086: tyrosine transport | L-tyrosine (s_1051) → L-tyrosine (s_1053) | cytoplasm | - | - | -
r_2093: valine transport | L-valine (s_1056) ⇌ L-valine (s_1058) | cytoplasm | - | - | -
r_2096: water diffusion | H2O (s_0803) ⇌ H2O (s_0807) | cytoplasm | - | - | -
r_2129: proton leak | H+ (s_0794) → H+ (s_0799) | cytoplasm | - | - | -
r_4040: heme a transport | heme a (s_0811) ⇌ heme a (s_3714) | cytoplasm | - | - | -
r_4476: N-acetyl-L-glutamate transport | N-acetyl-L-glutamate (s_4173) ⇌ N-acetyl-L-glutamate (s_1192) | cytoplasm | - | - | -
r_4605: nicotinate transport | H+ (s_0794) + nicotinate (s_1219) ⇌ H+ (s_0799) + nicotinate (s_1221) | cytoplasm | - | - | -
r_4608: propionyl-CoA transport | ATP + H2O + propionyl-CoA → ADP + H+ + phosphate + propionyl-CoA | cytoplasm | - | - | -
r_4613: oleate transport | oleate (s_1260) ⇌ oleate (s_3677) | cytoplasm | - | - | -
r_4615: L-glutamine transport | L-glutamine (s_0999) ⇌ L-glutamine (s_3755) | cytoplasm | - | - | -
r_4621: O-acetyl-L-serine transport | O-acetyl-L-serine (s_1234) ⇌ O-acetyl-L-serine (s_3905) | cytoplasm | - | - | -
r_4622: hydrogen sulfide transport | hydrogen sulfide (s_0841) ⇌ hydrogen sulfide (s_3906) | cytoplasm | - | - | -
r_4623: L-cysteinylglycine transport | H+ (s_0794) + L-cysteinylglycine (s_0983) ⇌ H+ (s_0799) + L-cysteinylglycine (s_3925) | cytoplasm | - | - | -
r_4625: thiosulfate transport | thiosulfate (s_4113) ⇌ thiosulfate (s_4010) | cytoplasm | - | - | -
r_4626: sulphite transport | sulphite (s_1469) ⇌ sulphite (s_4011) | cytoplasm | - | - | -
r_4634: ethyl hexanoate transport, mitochondrial | ethyl hexanoate (s_4212) ⇌ ethyl hexanoate (s_4221) | cytoplasm | - | - | -
r_4635: ethyl octanoate transport, mitochondrial | ethyl octanoate (s_4214) ⇌ ethyl octanoate (s_4222) | cytoplasm | - | - | -
r_4636: ethyl butanoate transport, mitochondrial | ethyl butanoate (s_4216) ⇌ ethyl butanoate (s_4223) | cytoplasm | - | - | -
r_4637: hexyl acetate transport, mitochondrial | hexyl acetate (s_4218) → hexyl acetate (s_4224) | cytoplasm | - | - | -
r_4638: ethyl decanoate transport, mitochondrial | ethyl decanoate (s_4220) → ethyl decanoate (s_4225) | cytoplasm | - | - | -
r_4650: ethyl acetate transport, mitochondrial | ethyl acetate (s_4231) → ethyl acetate (s_0685) | cytoplasm | - | - | -
r_4655: 1-propyl alcohol transport, mitochondrial | propanol (s_4235) ⇌ propanol (s_4233) | cytoplasm | - | - | -
r_4664: methionol transport, mitochondrial | methionol (s_4241) ⇌ methionol (s_4239) | cytoplasm | - | - | -
r_4673: tyrosol transport, mitochondrial | tyrosol (s_4247) ⇌ tyrosol (s_4245) | cytoplasm | - | - | -
r_4697: ethyl propionate transport, mitochondrial | ethyl propionate (s_4253) ⇌ ethyl propionate (s_4261) | cytoplasm | - | - | -
r_4745: polyphosphate transport, c-m | H+ (s_0794) + polyphosphate (s_4018) ⇌ H+ (s_0799) + polyphosphate (s_4291) | cytoplasm | - | - | -
r_1099: 2-oxoadipate and 2-oxoglutarate transport | 2-oxoadipic acid (s_0177) + 2-oxoglutarate (s_0180) ⇌ 2-oxoadipic acid (s_0176) + 2-oxoglutarate (s_0182) | cytoplasm | - | ODC2 or ODC1 | -
r_2132: oxoglutarate/malate exchange | (S)-malate (s_0066) + 2-oxoglutarate (s_0182) → (S)-malate (s_0068) + 2-oxoglutarate (s_0180) | cytoplasm | - | ODC2 or ODC1 | -

Genes: ODC2, ODC1, PET9, AAC3, AAC1, CTP1, LEU5, RIM2, MRS3, MRS4, AGC1, DIC1, YEA6, YIA6, ORT1, OAC1, PIC2, MIR1, SFC1, AQR1, JEN1, GNP1, YMC1